Pathway: 2-Oxocarboxylic acid metabolism - Streptomyces bingchenggensis
KEGG pathway sbh01210
Organism: Streptomyces bingchenggensis (Prokaryotes > Bacteria > Actinomycetota > Streptomyces)
Projected from a reference pathway through KEGG orthologs, so not all of it need apply to this organism.
Class: Pathway map

## Valine/isoleucine biosynthesis, pyruvate => valine / 2-oxobutanoate => isoleucine (module M00019, complete in this genome)
Step 1: Pyruvate => (S)-2-Acetolactate. (S)-2-Acetolactate + CO2 <=> 2 Pyruvate (R00226, EC 2.2.1.6). Catalysed by acetolactate synthase I/II/III large subunit: ilvB1 (SBI_00397), ilvB3 (SBI_03557); acetolactate synthase I/III small subunit: ilvH (SBI_03556).
Step 2: (S)-2-Acetolactate <=> 3-Hydroxy-3-methyl-2-oxobutanoic acid (R05071, EC 1.1.1.86). Catalysed by ketol-acid reductoisomerase: ilvC (SBI_03555).
Step 3: 3-Hydroxy-3-methyl-2-oxobutanoic acid => (R)-2,3-Dihydroxy-3-methylbutanoate. (R)-2,3-Dihydroxy-3-methylbutanoate + NADP+ <=> 3-Hydroxy-3-methyl-2-oxobutanoic acid + NADPH + H+ (R04440, EC 1.1.1.86). Catalysed by ketol-acid reductoisomerase: ilvC.
Alternative to steps 2-3: (S)-2-Acetolactate => (R)-2,3-Dihydroxy-3-methylbutanoate. (R)-2,3-Dihydroxy-3-methylbutanoate + NADP+ <=> (S)-2-Acetolactate + NADPH + H+ (R04439, EC 1.1.1.86). Catalysed by ketol-acid reductoisomerase: ilvC.
Step 4: (R)-2,3-Dihydroxy-3-methylbutanoate => 3-Methyl-2-oxobutanoic acid. (R)-2,3-Dihydroxy-3-methylbutanoate <=> 3-Methyl-2-oxobutanoic acid + H2O (R04441, EC 4.2.1.9). Catalysed by dihydroxy-acid dehydratase: ilvD3 (SBI_05988).
Step 5: 3-Methyl-2-oxobutanoic acid <=> L-Valine. L-Valine + 2-Oxoglutarate <=> 3-Methyl-2-oxobutanoic acid + L-Glutamate (R01214, EC 2.6.1.42). Catalysed by branched-chain amino acid aminotransferase: SBI_02425, SBI_03530.
Step 6: New starting compound: 2-Oxobutanoate => (S)-2-Aceto-2-hydroxybutanoate. Pyruvate + 2-Oxobutanoate <=> (S)-2-Aceto-2-hydroxybutanoate + CO2 (R08648, EC 2.2.1.6). Catalysed by acetolactate synthase I/II/III large subunit: ilvB1, ilvB3; acetolactate synthase I/III small subunit: ilvH.
Step 7: (S)-2-Aceto-2-hydroxybutanoate <=> (R)-3-Hydroxy-3-methyl-2-oxopentanoate (R05069, EC 1.1.1.86). Catalysed by ketol-acid reductoisomerase: ilvC.
Step 8: (R)-3-Hydroxy-3-methyl-2-oxopentanoate => (R)-2,3-Dihydroxy-3-methylpentanoate. (R)-2,3-Dihydroxy-3-methylpentanoate + NADP+ <=> (R)-3-Hydroxy-3-methyl-2-oxopentanoate + NADPH + H+ (R05068, EC 1.1.1.86). Catalysed by ketol-acid reductoisomerase: ilvC.
Step 9: (R)-2,3-Dihydroxy-3-methylpentanoate => (S)-3-Methyl-2-oxopentanoic acid. (R)-2,3-Dihydroxy-3-methylpentanoate <=> (S)-3-Methyl-2-oxopentanoic acid + H2O (R05070, EC 4.2.1.9). Catalysed by dihydroxy-acid dehydratase: ilvD3.
Step 10: (S)-3-Methyl-2-oxopentanoic acid <=> L-Isoleucine. L-Isoleucine + 2-Oxoglutarate <=> (S)-3-Methyl-2-oxopentanoic acid + L-Glutamate (R02199, EC 2.6.1.42). Catalysed by branched-chain amino acid aminotransferase: SBI_02425, SBI_03530.

## Citrate cycle, first carbon oxidation, oxaloacetate => 2-oxoglutarate (module M00010, complete in this genome)
Step 1: Oxaloacetate + Acetyl-CoA => Citrate. Citrate + CoA <=> Acetyl-CoA + H2O + Oxaloacetate (R00351, EC 2.3.3.1). Catalysed by citrate synthase: SBI_04868, gltA (SBI_07003).
Step 2: Citrate => Isocitrate. Citrate <=> cis-Aconitate + H2O (R01325, EC 4.2.1.3). Catalysed by aconitate hydratase: SBI_03189. Then: Isocitrate <=> cis-Aconitate + H2O (R01900, EC 4.2.1.3). Catalysed by aconitate hydratase: SBI_03189. Alternatively: Citrate <=> Isocitrate (R01324, EC 4.2.1.3). Catalysed by aconitate hydratase: SBI_03189.
Step 3: Isocitrate => 2-Oxoglutarate. Isocitrate + NADP+ <=> Oxalosuccinate + NADPH + H+ (R01899, EC 1.1.1.42). Catalysed by isocitrate dehydrogenase: SBI_02491. Then: Oxalosuccinate <=> 2-Oxoglutarate + CO2 (R00268, EC 1.1.1.42). Catalysed by isocitrate dehydrogenase: SBI_02491. Alternatively: Isocitrate + NADP+ <=> 2-Oxoglutarate + CO2 + NADPH + H+ (R00267, EC 1.1.1.42). Catalysed by isocitrate dehydrogenase: SBI_02491.

## Ornithine biosynthesis, glutamate => ornithine (module M00028, complete in this genome)
Step 1: L-Glutamate => N-Acetyl-L-glutamate. Acetyl-CoA + L-Glutamate <=> CoA + N-Acetyl-L-glutamate (R00259, EC 2.3.1.1). Catalysed by amino-acid N-acetyltransferase: SBI_05952; glutamate N-acetyltransferase / amino-acid N-acetyltransferase: argJ (SBI_02489), SBI_04336; N-acetylglutamate synthase: SBI_04095.
Step 2: N-Acetyl-L-glutamate => N-Acetyl-L-glutamate 5-phosphate. ATP + N-Acetyl-L-glutamate <=> ADP + N-Acetyl-L-glutamate 5-phosphate (R02649, EC 2.7.2.8). Catalysed by acetylglutamate kinase: argB (SBI_02488).
Step 3: N-Acetyl-L-glutamate 5-phosphate => N-Acetyl-L-glutamate 5-semialdehyde. N-Acetyl-L-glutamate 5-semialdehyde + Orthophosphate + NADP+ <=> N-Acetyl-L-glutamate 5-phosphate + NADPH + H+ (R03443, EC 1.2.1.38). Catalysed by N-acetyl-gamma-glutamyl-phosphate reductase: argC (SBI_02490).
Step 4: N-Acetyl-L-glutamate 5-semialdehyde => N-Acetylornithine. N-Acetylornithine + 2-Oxoglutarate <=> N-Acetyl-L-glutamate 5-semialdehyde + L-Glutamate (R02283, EC 2.6.1.11). Catalysed by acetylornithine/N-succinyldiaminopimelate aminotransferase: argD (SBI_02487).
Step 5: N-Acetylornithine => L-Ornithine. N-Acetylornithine + H2O <=> Acetate + L-Ornithine (R00669, EC 3.5.1.16). Catalysed by acetylornithine deacetylase: SBI_00253. Alternatively: N-Acetylornithine + L-Glutamate <=> L-Ornithine + N-Acetyl-L-glutamate (R02282, EC 2.3.1.35). Catalysed by glutamate N-acetyltransferase / amino-acid N-acetyltransferase: argJ, SBI_04336.

## Leucine biosynthesis, 2-oxoisovalerate => 2-oxoisocaproate (module M00432, complete in this genome)
Step 1: 3-Methyl-2-oxobutanoic acid + Acetyl-CoA => alpha-Isopropylmalate. alpha-Isopropylmalate + CoA <=> Acetyl-CoA + 3-Methyl-2-oxobutanoic acid + H2O (R01213, EC 2.3.3.13). Catalysed by 2-isopropylmalate synthase: SBI_03529, leuA1 (SBI_07175), leuA2 (SBI_07932).
Step 2: alpha-Isopropylmalate => (2R,3S)-3-Isopropylmalate. alpha-Isopropylmalate <=> 2-Isopropylmaleate + H2O (R03968, EC 4.2.1.33). Catalysed by 3-isopropylmalate/(R)-2-methylmalate dehydratase large subunit: leuC (SBI_03511); 3-isopropylmalate/(R)-2-methylmalate dehydratase small subunit: leuD (SBI_03510). Then: (2R,3S)-3-Isopropylmalate <=> 2-Isopropylmaleate + H2O (R04001, EC 4.2.1.33). Catalysed by 3-isopropylmalate/(R)-2-methylmalate dehydratase large subunit: leuC; 3-isopropylmalate/(R)-2-methylmalate dehydratase small subunit: leuD.
Step 3: (2R,3S)-3-Isopropylmalate => 4-Methyl-2-oxopentanoate. (2R,3S)-3-Isopropylmalate + NAD+ <=> (2S)-2-Isopropyl-3-oxosuccinate + NADH + H+ (R04426, EC 1.1.1.85). Catalysed by 3-isopropylmalate dehydrogenase: SBI_03531. Then: 4-Methyl-2-oxopentanoate + CO2 <=> (2S)-2-Isopropyl-3-oxosuccinate (R01652). Non-enzymatic.

## Ectoine biosynthesis, aspartate => ectoine (module M00033, complete in this genome)
Step 1: L-Aspartate => 4-Phospho-L-aspartate. ATP + L-Aspartate <=> ADP + 4-Phospho-L-aspartate (R00480, EC 2.7.2.4). Catalysed by aspartate kinase: SBI_05123.
Step 2: 4-Phospho-L-aspartate => L-Aspartate 4-semialdehyde. L-Aspartate 4-semialdehyde + Orthophosphate + NADP+ <=> 4-Phospho-L-aspartate + NADPH + H+ (R02291, EC 1.2.1.11). Catalysed by aspartate-semialdehyde dehydrogenase: SBI_05122, SBI_07086.
Step 3: L-Aspartate 4-semialdehyde => L-2,4-Diaminobutanoate. L-Glutamate + L-Aspartate 4-semialdehyde <=> 2-Oxoglutarate + L-2,4-Diaminobutanoate (R06977, EC 2.6.1.76). Catalysed by diaminobutyrate-2-oxoglutarate transaminase: ectB (SBI_08132).
Step 4: L-2,4-Diaminobutanoate => N(gamma)-Acetyldiaminobutyrate. L-2,4-Diaminobutanoate + Acetyl-CoA <=> N(gamma)-Acetyldiaminobutyrate + CoA (R06978, EC 2.3.1.178). Catalysed by L-2,4-diaminobutyric acid acetyltransferase: ectA (SBI_08133).
Step 5: N(gamma)-Acetyldiaminobutyrate => Ectoine. N(gamma)-Acetyldiaminobutyrate <=> H2O + Ectoine (R06979, EC 4.2.1.108). Catalysed by L-ectoine synthase: ectC (SBI_08131).

## Isoleucine biosynthesis, pyruvate => 2-oxobutanoate (module M00535, partly present)
Step 1: Pyruvate => (R)-2-Methylmalate. Reaction R07399. No gene is listed for this step.
Step 2: (R)-2-Methylmalate => 2-Methylmaleate. (R)-2-Methylmalate <=> 2-Methylmaleate + H2O (R03896, EC 4.2.1.35). Catalysed by 3-isopropylmalate/(R)-2-methylmalate dehydratase large subunit: leuC; 3-isopropylmalate/(R)-2-methylmalate dehydratase small subunit: leuD.
Step 3: 2-Methylmaleate => D-erythro-3-Methylmalate. 2-Methylmaleate + H2O <=> D-erythro-3-Methylmalate (R03898, EC 4.2.1.35). Catalysed by 3-isopropylmalate/(R)-2-methylmalate dehydratase large subunit: leuC; 3-isopropylmalate/(R)-2-methylmalate dehydratase small subunit: leuD.
Step 4: D-erythro-3-Methylmalate => 2-Oxobutanoate. 2-Oxobutanoate + CO2 + NADH + H+ <=> D-erythro-3-Methylmalate + NAD+ (R00994, EC 1.1.1.85). Catalysed by 3-isopropylmalate dehydrogenase: SBI_03531.

## Further reactions
2-Oxoglutarate <=> L-Glutamate. L-Alanine + 2-Oxoglutarate <=> Pyruvate + L-Glutamate (R00258, EC 2.6.1.2). Catalysed by alanine-synthesizing transaminase: SBI_00903, SBI_04238.
Links 2-Oxoglutarate + L-Phenylalanine and L-Glutamate + Phenylpyruvate. L-Phenylalanine + 2-Oxoglutarate <=> Phenylpyruvate + L-Glutamate (R00694, EC 2.6.1.1). Catalysed by aspartate aminotransferase: SBI_00100, aspC1 (SBI_06157).
Links 2-Oxoglutarate + L-Tyrosine and L-Glutamate + 3-(4-Hydroxyphenyl)pyruvate. L-Tyrosine + 2-Oxoglutarate <=> 3-(4-Hydroxyphenyl)pyruvate + L-Glutamate (R00734, EC 2.6.1.1). Catalysed by aspartate aminotransferase: SBI_00100, aspC1.
2-Oxoglutarate => Succinyl-CoA. 2 Reduced ferredoxin + Succinyl-CoA + CO2 + 2 H+ <=> 2 Oxidized ferredoxin + 2-Oxoglutarate + CoA (R01197, EC 1.2.7.11, 1.2.7.3). Catalysed by 2-oxoglutarate/2-oxoacid ferredoxin oxidoreductase subunit alpha: SBI_06127; 2-oxoglutarate/2-oxoacid ferredoxin oxidoreductase subunit beta: SBI_06126.
2-Oxoglutarate => Succinyl-CoA. 2-Oxoglutarate + CoA + NAD+ <=> Succinyl-CoA + CO2 + NADH + H+ (R08549, EC 1.2.1.105). Catalysed by dihydrolipoyl dehydrogenase: lpdA1 (SBI_03053), lpdA2 (SBI_07790), lpdA3 (SBI_09038); multifunctional 2-oxoglutarate metabolism enzyme: kgd (SBI_03883).
2-Oxoadipate => Glutaryl-CoA. 2-Oxoadipate + CoA + NAD+ <=> Glutaryl-CoA + CO2 + NADH + H+ (R01933, EC 1.2.1.-). Catalysed by dihydrolipoyl dehydrogenase: lpdA1, lpdA2, lpdA3.
2-Oxoadipate <=> L-2-Aminoadipate. L-2-Aminoadipate + 2-Oxoglutarate <=> 2-Oxoadipate + L-Glutamate (R01939, EC 2.6.1.39). Catalysed by 2-aminoadipate transaminase: SBI_06343.
Pyruvate => Acetyl-CoA. Pyruvate + CoA + NAD+ <=> Acetyl-CoA + CO2 + NADH + H+ (R00209, EC 1.2.1.104). Catalysed by pyruvate dehydrogenase E1 component: aceE (SBI_07474), aceE1 (SBI_07787); dihydrolipoyl dehydrogenase: lpdA1, lpdA2, lpdA3; pyruvate dehydrogenase E2 component (dihydrolipoyllysine-residue acetyltransferase): sucB (SBI_07789).
Pyruvate => Acetyl-CoA. 2 Reduced ferredoxin + Acetyl-CoA + CO2 + 2 H+ <=> 2 Oxidized ferredoxin + Pyruvate + CoA (R01196, EC 1.2.7.11). Catalysed by 2-oxoglutarate/2-oxoacid ferredoxin oxidoreductase subunit alpha: SBI_06127; 2-oxoglutarate/2-oxoacid ferredoxin oxidoreductase subunit beta: SBI_06126.
3-Methyl-2-oxobutanoic acid => 2-Methylpropanoyl-CoA. 3-Methyl-2-oxobutanoic acid + CoA + NAD+ <=> 2-Methylpropanoyl-CoA + CO2 + NADH + H+ (R01210, EC 1.2.1.25). Catalysed by 2-oxoisovalerate dehydrogenase E1 component subunit alpha: SBI_05430, SBI_05443; 2-oxoisovalerate dehydrogenase E1 component subunit beta: SBI_05431, SBI_05444; dihydrolipoyl dehydrogenase: lpdA1, lpdA2, lpdA3; 2-oxoisovalerate dehydrogenase E2 component (dihydrolipoyl transacylase): SBI_05432, SBI_05445.
2-Oxobutanoate <=> (S)-2-Aminobutanoate. (S)-2-Aminobutanoate + 2-Oxoglutarate <=> 2-Oxobutanoate + L-Glutamate (R10991, EC 2.6.1.42). Catalysed by branched-chain amino acid aminotransferase: SBI_02425, SBI_03530.
(S)-3-Methyl-2-oxopentanoic acid => (S)-2-Methylbutanoyl-CoA. (S)-3-Methyl-2-oxopentanoic acid + CoA + NAD+ <=> (S)-2-Methylbutanoyl-CoA + CO2 + NADH + H+ (R03171, EC 1.2.1.25). Catalysed by 2-oxoisovalerate dehydrogenase E1 component subunit alpha: SBI_05430, SBI_05443; 2-oxoisovalerate dehydrogenase E1 component subunit beta: SBI_05431, SBI_05444; dihydrolipoyl dehydrogenase: lpdA1, lpdA2, lpdA3; 2-oxoisovalerate dehydrogenase E2 component (dihydrolipoyl transacylase): SBI_05432, SBI_05445.
Oxaloacetate <=> L-Aspartate. L-Aspartate + 2-Oxoglutarate <=> Oxaloacetate + L-Glutamate (R00355, EC 2.6.1.1). Catalysed by aspartate aminotransferase: SBI_00100, aspC1.
alpha-Isopropylmalate => (2R,3S)-3-Isopropylmalate. (2R,3S)-3-Isopropylmalate <=> alpha-Isopropylmalate (R10170, EC 4.2.1.33). Catalysed by 3-isopropylmalate/(R)-2-methylmalate dehydratase large subunit: leuC; 3-isopropylmalate/(R)-2-methylmalate dehydratase small subunit: leuD.
(2R,3S)-3-Isopropylmalate => 4-Methyl-2-oxopentanoate. (2R,3S)-3-Isopropylmalate + NAD+ <=> 4-Methyl-2-oxopentanoate + CO2 + NADH + H+ (R10052, EC 1.1.1.85). Catalysed by 3-isopropylmalate dehydrogenase: SBI_03531.
4-Methyl-2-oxopentanoate <=> L-Leucine. L-Leucine + 2-Oxoglutarate <=> 4-Methyl-2-oxopentanoate + L-Glutamate (R01090, EC 2.6.1.42). Catalysed by branched-chain amino acid aminotransferase: SBI_02425, SBI_03530.
4-Methyl-2-oxopentanoate => 3-Methylbutanoyl-CoA. 4-Methyl-2-oxopentanoate + CoA + NAD+ <=> 3-Methylbutanoyl-CoA + CO2 + NADH + H+ (R01651, EC 1.2.1.25). Catalysed by 2-oxoisovalerate dehydrogenase E1 component subunit alpha: SBI_05430, SBI_05443; 2-oxoisovalerate dehydrogenase E1 component subunit beta: SBI_05431, SBI_05444; dihydrolipoyl dehydrogenase: lpdA1, lpdA2, lpdA3; 2-oxoisovalerate dehydrogenase E2 component (dihydrolipoyl transacylase): SBI_05432, SBI_05445.
L-Alanine <=> Pyruvate. L-Alanine + Glyoxylate <=> Pyruvate + Glycine (R00369, EC 2.6.1.-). Catalysed by 2-aminoadipate transaminase: SBI_06343.
2-(2'-Methylthio)ethylmalic acid <=> 3-(2'-Methylthio)ethylmalic acid (R08620, EC 4.2.1.170). Catalysed by 3-isopropylmalate/(R)-2-methylmalate dehydratase large subunit: leuC.
Links 2-Oxo-5-methylthiopentanoic acid and Homomethionine. 2-Oxo-5-methylthiopentanoic acid + L-Amino acid <=> Homomethionine + 2-Oxo acid (R08622, EC 2.6.1.-). Catalysed by branched-chain amino acid aminotransferase: SBI_02425, SBI_03530.
2-(3'-Methylthio)propylmalic acid <=> 3-(3'-Methylthio)propylmalic acid (R08624, EC 4.2.1.170). Catalysed by 3-isopropylmalate/(R)-2-methylmalate dehydratase large subunit: leuC.
Links 2-Oxo-6-methylthiohexanoic acid and Dihomomethionine. 2-Oxo-6-methylthiohexanoic acid + L-Amino acid <=> Dihomomethionine + 2-Oxo acid (R08626, EC 2.6.1.-). Catalysed by branched-chain amino acid aminotransferase: SBI_02425, SBI_03530.
2-(4'-Methylthio)butylmalic acid <=> 3-(4'-Methylthio)butylmalic acid (R08628, EC 4.2.1.170). Catalysed by 3-isopropylmalate/(R)-2-methylmalate dehydratase large subunit: leuC.
2-(5'-Methylthio)pentylmalic acid <=> 3-(5'-Methylthio)pentylmalic acid (R08634, EC 4.2.1.170). Catalysed by 3-isopropylmalate/(R)-2-methylmalate dehydratase large subunit: leuC.
2-(6'-Methylthio)hexylmalic acid <=> 3-(6'-Methylthio)hexylmalic acid (R08641, EC 4.2.1.170). Catalysed by 3-isopropylmalate/(R)-2-methylmalate dehydratase large subunit: leuC.
2-(7'-Methylthio)heptylmalic acid <=> 3-(7'-Methylthio)heptylmalic acid (R08645, EC 4.2.1.170). Catalysed by 3-isopropylmalate/(R)-2-methylmalate dehydratase large subunit: leuC.

## Modules complete in this genome
Valine/isoleucine biosynthesis, pyruvate => valine / 2-oxobutanoate => isoleucine (M00019)
Ornithine biosynthesis, glutamate => ornithine (M00028)
Ectoine biosynthesis, aspartate => ectoine (M00033)
Citrate cycle, first carbon oxidation, oxaloacetate => 2-oxoglutarate (M00010)
Citrate cycle, second carbon oxidation, 2-oxoglutarate => oxaloacetate (M00011)
Leucine biosynthesis, 2-oxoisovalerate => 2-oxoisocaproate (M00432)
Pyruvate oxidation, pyruvate => acetyl-CoA (M00307)
